2-Oxocarboxylic acid metabolism - Methanonatronarchaeum sp. AMET-Sl
KEGG pathway meae01210
Organism: Methanonatronarchaeum sp. AMET-Sl (Prokaryotes > Archaea > Methanobacteriota > Methanonatronarchaeum)
Projected from a reference pathway through KEGG orthologs, so not all of it need apply to this organism.
Class: Pathway map

2-Oxocarboxylic acids, also called 2-oxo acids and alpha-keto acids, are the most elementary set of metabolites that includes pyruvate (2-oxopropanoate), 2-oxobutanoate, oxaloacetate (2-oxosuccinate) and 2-oxoglutarate. This diagram illustrates the architecture of chain extension and modification reaction modules for 2-oxocarboxylic acids. The chain extension module RM001 is a tricarboxylic pathway where acetyl-CoA derived carbon is used to extend the chain length by one. The chain modification modules RM002 (including RM032) and RM033, together with a reductive amination step (RC00006 or RC00036), generate basic and branched-chain amino acids, respectively. The modification module RM030 is used in the biosynthesis of glucosinolates, a class of plant secondary metabolites, for conversion to oxime followed by addition of thio-glucose moiety. Furthermore, the chain extension from 2-oxoadipate to 2-oxosuberate is followed by coenzyme B biosynthesis in methonogenic archaea.

## Valine/isoleucine biosynthesis, pyruvate => valine / 2-oxobutanoate => isoleucine (module M00019, complete in this genome)
1. Pyruvate => (S)-2-Acetolactate. (S)-2-Acetolactate + CO2 <=> 2 Pyruvate (R00226, EC 2.2.1.6). Catalysed by acetolactate synthase I/II/III large subunit: ilvB (QEN48_05575); acetolactate synthase I/III small subunit: ilvN (QEN48_05570).
2. (S)-2-Acetolactate <=> 3-Hydroxy-3-methyl-2-oxobutanoic acid (R05071, EC 1.1.1.86). Catalysed by ketol-acid reductoisomerase: ilvC (QEN48_05565).
3. 3-Hydroxy-3-methyl-2-oxobutanoic acid => (R)-2,3-Dihydroxy-3-methylbutanoate. (R)-2,3-Dihydroxy-3-methylbutanoate + NADP+ <=> 3-Hydroxy-3-methyl-2-oxobutanoic acid + NADPH + H+ (R04440, EC 1.1.1.86). Catalysed by ketol-acid reductoisomerase: ilvC.
  Alternative to steps 2-3: (S)-2-Acetolactate => (R)-2,3-Dihydroxy-3-methylbutanoate. (R)-2,3-Dihydroxy-3-methylbutanoate + NADP+ <=> (S)-2-Acetolactate + NADPH + H+ (R04439, EC 1.1.1.86). Catalysed by ketol-acid reductoisomerase: ilvC.
4. (R)-2,3-Dihydroxy-3-methylbutanoate => 3-Methyl-2-oxobutanoic acid. (R)-2,3-Dihydroxy-3-methylbutanoate <=> 3-Methyl-2-oxobutanoic acid + H2O (R04441, EC 4.2.1.9). Catalysed by dihydroxy-acid dehydratase: ilvD (QEN48_05695).
5. 3-Methyl-2-oxobutanoic acid <=> L-Valine. L-Valine + 2-Oxoglutarate <=> 3-Methyl-2-oxobutanoic acid + L-Glutamate (R01214, EC 2.6.1.42). Catalysed by branched-chain amino acid aminotransferase: ilvE (QEN48_00735).
6. New starting compound: 2-Oxobutanoate => (S)-2-Aceto-2-hydroxybutanoate. Pyruvate + 2-Oxobutanoate <=> (S)-2-Aceto-2-hydroxybutanoate + CO2 (R08648, EC 2.2.1.6). Catalysed by acetolactate synthase I/II/III large subunit: ilvB; acetolactate synthase I/III small subunit: ilvN.
7. (S)-2-Aceto-2-hydroxybutanoate <=> (R)-3-Hydroxy-3-methyl-2-oxopentanoate (R05069, EC 1.1.1.86). Catalysed by ketol-acid reductoisomerase: ilvC.
8. (R)-3-Hydroxy-3-methyl-2-oxopentanoate => (R)-2,3-Dihydroxy-3-methylpentanoate. (R)-2,3-Dihydroxy-3-methylpentanoate + NADP+ <=> (R)-3-Hydroxy-3-methyl-2-oxopentanoate + NADPH + H+ (R05068, EC 1.1.1.86). Catalysed by ketol-acid reductoisomerase: ilvC.
9. (R)-2,3-Dihydroxy-3-methylpentanoate => (S)-3-Methyl-2-oxopentanoic acid. (R)-2,3-Dihydroxy-3-methylpentanoate <=> (S)-3-Methyl-2-oxopentanoic acid + H2O (R05070, EC 4.2.1.9). Catalysed by dihydroxy-acid dehydratase: ilvD.
10. (S)-3-Methyl-2-oxopentanoic acid <=> L-Isoleucine. L-Isoleucine + 2-Oxoglutarate <=> (S)-3-Methyl-2-oxopentanoic acid + L-Glutamate (R02199, EC 2.6.1.42). Catalysed by branched-chain amino acid aminotransferase: ilvE.

## Ornithine biosynthesis, glutamate => ornithine (module M00028, complete in this genome)
1. L-Glutamate => N-Acetyl-L-glutamate. Acetyl-CoA + L-Glutamate <=> CoA + N-Acetyl-L-glutamate (R00259, EC 2.3.1.1). Catalysed by glutamate N-acetyltransferase / amino-acid N-acetyltransferase: argJ (QEN48_06750).
2. N-Acetyl-L-glutamate => N-Acetyl-L-glutamate 5-phosphate. ATP + N-Acetyl-L-glutamate <=> ADP + N-Acetyl-L-glutamate 5-phosphate (R02649, EC 2.7.2.8). Catalysed by acetylglutamate kinase: argB (QEN48_07765).
3. N-Acetyl-L-glutamate 5-phosphate => N-Acetyl-L-glutamate 5-semialdehyde. N-Acetyl-L-glutamate 5-semialdehyde + Orthophosphate + NADP+ <=> N-Acetyl-L-glutamate 5-phosphate + NADPH + H+ (R03443, EC 1.2.1.38). Catalysed by N-acetyl-gamma-glutamyl-phosphate reductase: argC (QEN48_06760).
4. N-Acetyl-L-glutamate 5-semialdehyde => N-Acetylornithine. N-Acetylornithine + 2-Oxoglutarate <=> N-Acetyl-L-glutamate 5-semialdehyde + L-Glutamate (R02283, EC 2.6.1.11). Catalysed by acetylornithine/N-succinyldiaminopimelate aminotransferase: QEN48_03225.
5. N-Acetylornithine => L-Ornithine. N-Acetylornithine + H2O <=> Acetate + L-Ornithine (R00669, EC 3.5.1.16). Catalysed by acetylornithine deacetylase: QEN48_01530. Alternatively: N-Acetylornithine + L-Glutamate <=> L-Ornithine + N-Acetyl-L-glutamate (R02282, EC 2.3.1.35). Catalysed by glutamate N-acetyltransferase / amino-acid N-acetyltransferase: argJ.

## Isoleucine biosynthesis, pyruvate => 2-oxobutanoate (module M00535, complete in this genome)
1. Pyruvate => (R)-2-Methylmalate. Acetyl-CoA + Pyruvate + H2O <=> (R)-2-Methylmalate + CoA (R07399, EC 2.3.3.21). Catalysed by (R)-citramalate synthase: QEN48_05580.
2. (R)-2-Methylmalate => 2-Methylmaleate. (R)-2-Methylmalate <=> 2-Methylmaleate + H2O (R03896, EC 4.2.1.35). Catalysed by 3-isopropylmalate/(R)-2-methylmalate dehydratase large subunit: QEN48_03295, QEN48_05400; 3-isopropylmalate/(R)-2-methylmalate dehydratase small subunit: QEN48_03290, QEN48_05395.
3. 2-Methylmaleate => D-erythro-3-Methylmalate. 2-Methylmaleate + H2O <=> D-erythro-3-Methylmalate (R03898, EC 4.2.1.35). Catalysed by 3-isopropylmalate/(R)-2-methylmalate dehydratase large subunit: QEN48_03295, QEN48_05400; 3-isopropylmalate/(R)-2-methylmalate dehydratase small subunit: QEN48_03290, QEN48_05395.
4. D-erythro-3-Methylmalate => 2-Oxobutanoate. 2-Oxobutanoate + CO2 + NADH + H+ <=> D-erythro-3-Methylmalate + NAD+ (R00994, EC 1.1.1.85). Catalysed by 3-isopropylmalate dehydrogenase: QEN48_03285.

## Leucine biosynthesis, 2-oxoisovalerate => 2-oxoisocaproate (module M00432, complete in this genome)
1. 3-Methyl-2-oxobutanoic acid + Acetyl-CoA => alpha-Isopropylmalate. alpha-Isopropylmalate + CoA <=> Acetyl-CoA + 3-Methyl-2-oxobutanoic acid + H2O (R01213, EC 2.3.3.13). Catalysed by 2-isopropylmalate synthase: QEN48_07490.
2. alpha-Isopropylmalate => (2R,3S)-3-Isopropylmalate. alpha-Isopropylmalate <=> 2-Isopropylmaleate + H2O (R03968, EC 4.2.1.33). Catalysed by 3-isopropylmalate/(R)-2-methylmalate dehydratase large subunit: QEN48_03295, QEN48_05400; 3-isopropylmalate/(R)-2-methylmalate dehydratase small subunit: QEN48_03290, QEN48_05395. Then: (2R,3S)-3-Isopropylmalate <=> 2-Isopropylmaleate + H2O (R04001, EC 4.2.1.33). Catalysed by 3-isopropylmalate/(R)-2-methylmalate dehydratase large subunit: QEN48_03295, QEN48_05400; 3-isopropylmalate/(R)-2-methylmalate dehydratase small subunit: QEN48_03290, QEN48_05395.
3. (2R,3S)-3-Isopropylmalate => 4-Methyl-2-oxopentanoate. (2R,3S)-3-Isopropylmalate + NAD+ <=> (2S)-2-Isopropyl-3-oxosuccinate + NADH + H+ (R04426, EC 1.1.1.85). Catalysed by 3-isopropylmalate dehydrogenase: QEN48_03285. Then: 4-Methyl-2-oxopentanoate + CO2 <=> (2S)-2-Isopropyl-3-oxosuccinate (R01652). Non-enzymatic.

## Citrate cycle, first carbon oxidation, oxaloacetate => 2-oxoglutarate (module M00010, partly present)
1. Oxaloacetate + Acetyl-CoA => Citrate. Citrate + CoA <=> Acetyl-CoA + H2O + Oxaloacetate (R00351, EC 2.3.3.3). Catalysed by citrate (Re)-synthase: QEN48_05405.
2. Citrate => Isocitrate. Reaction R01325 then R01900 or R01324. No gene is listed for this step.
3. Isocitrate => 2-Oxoglutarate. Isocitrate + NAD+ <=> 2-Oxoglutarate + CO2 + NADH + H+ (R00709, EC 1.1.1.41). Catalysed by isocitrate dehydrogenase (NAD+): QEN48_05390.

## Further reactions
  L-Aspartate => 4-Phospho-L-aspartate. ATP + L-Aspartate <=> ADP + 4-Phospho-L-aspartate (R00480, EC 2.7.2.4). Catalysed by aspartate kinase: QEN48_01080.
  4-Phospho-L-aspartate => L-Aspartate 4-semialdehyde. L-Aspartate 4-semialdehyde + Orthophosphate + NADP+ <=> 4-Phospho-L-aspartate + NADPH + H+ (R02291, EC 1.2.1.11). Catalysed by aspartate-semialdehyde dehydrogenase: asd (QEN48_07520).
  Links 2-Oxoglutarate + L-Phenylalanine and L-Glutamate + Phenylpyruvate. L-Phenylalanine + 2-Oxoglutarate <=> Phenylpyruvate + L-Glutamate (R00694, EC 2.6.1.1). Catalysed by aspartate aminotransferase: QEN48_05735, QEN48_07575.
  Links 2-Oxoglutarate + L-Tyrosine and L-Glutamate + 3-(4-Hydroxyphenyl)pyruvate. L-Tyrosine + 2-Oxoglutarate <=> 3-(4-Hydroxyphenyl)pyruvate + L-Glutamate (R00734, EC 2.6.1.1). Catalysed by aspartate aminotransferase: QEN48_05735, QEN48_07575.
  2-Oxoglutarate => Succinyl-CoA. 2 Reduced ferredoxin + Succinyl-CoA + CO2 + 2 H+ <=> 2 Oxidized ferredoxin + 2-Oxoglutarate + CoA (R01197, EC 1.2.7.11, 1.2.7.3). Catalysed by 2-oxoglutarate/2-oxoacid ferredoxin oxidoreductase subunit alpha: QEN48_06335; 2-oxoglutarate/2-oxoacid ferredoxin oxidoreductase subunit beta: QEN48_06330.
  Pyruvate => Acetyl-CoA. 2 Reduced ferredoxin + Acetyl-CoA + CO2 + 2 H+ <=> 2 Oxidized ferredoxin + Pyruvate + CoA (R01196, EC 1.2.7.1, 1.2.7.11). Catalysed by pyruvate ferredoxin oxidoreductase alpha subunit: porA (QEN48_04915); pyruvate ferredoxin oxidoreductase beta subunit: QEN48_04920; pyruvate ferredoxin oxidoreductase delta subunit: QEN48_04910; pyruvate ferredoxin oxidoreductase gamma subunit: QEN48_04905; 2-oxoglutarate/2-oxoacid ferredoxin oxidoreductase subunit alpha: QEN48_06335; 2-oxoglutarate/2-oxoacid ferredoxin oxidoreductase subunit beta: QEN48_06330.
  2-Oxobutanoate => Propanoyl-CoA. 2 Oxidized ferredoxin + 2-Oxobutanoate + CoA <=> 2 Reduced ferredoxin + Propanoyl-CoA + CO2 + 2 H+ (R01199, EC 1.2.7.1). Catalysed by pyruvate ferredoxin oxidoreductase alpha subunit: porA; pyruvate ferredoxin oxidoreductase beta subunit: QEN48_04920; pyruvate ferredoxin oxidoreductase delta subunit: QEN48_04910; pyruvate ferredoxin oxidoreductase gamma subunit: QEN48_04905.
  2-Oxobutanoate <=> (S)-2-Aminobutanoate. (S)-2-Aminobutanoate + 2-Oxoglutarate <=> 2-Oxobutanoate + L-Glutamate (R10991, EC 2.6.1.42). Catalysed by branched-chain amino acid aminotransferase: ilvE.
  Oxaloacetate <=> L-Aspartate. L-Aspartate + 2-Oxoglutarate <=> Oxaloacetate + L-Glutamate (R00355, EC 2.6.1.1). Catalysed by aspartate aminotransferase: QEN48_05735, QEN48_07575.
  alpha-Isopropylmalate => (2R,3S)-3-Isopropylmalate. (2R,3S)-3-Isopropylmalate <=> alpha-Isopropylmalate (R10170, EC 4.2.1.33). Catalysed by 3-isopropylmalate/(R)-2-methylmalate dehydratase large subunit: QEN48_03295, QEN48_05400; 3-isopropylmalate/(R)-2-methylmalate dehydratase small subunit: QEN48_03290, QEN48_05395.
  (2R,3S)-3-Isopropylmalate => 4-Methyl-2-oxopentanoate. (2R,3S)-3-Isopropylmalate + NAD+ <=> 4-Methyl-2-oxopentanoate + CO2 + NADH + H+ (R10052, EC 1.1.1.85). Catalysed by 3-isopropylmalate dehydrogenase: QEN48_03285.
  4-Methyl-2-oxopentanoate <=> L-Leucine. L-Leucine + 2-Oxoglutarate <=> 4-Methyl-2-oxopentanoate + L-Glutamate (R01090, EC 2.6.1.42). Catalysed by branched-chain amino acid aminotransferase: ilvE.
  2-(2'-Methylthio)ethylmalic acid <=> 3-(2'-Methylthio)ethylmalic acid (R08620, EC 4.2.1.170). Catalysed by 3-isopropylmalate/(R)-2-methylmalate dehydratase large subunit: QEN48_03295, QEN48_05400.
  Links 2-Oxo-5-methylthiopentanoic acid and Homomethionine. 2-Oxo-5-methylthiopentanoic acid + L-Amino acid <=> Homomethionine + 2-Oxo acid (R08622, EC 2.6.1.-). Catalysed by branched-chain amino acid aminotransferase: ilvE.
  2-(3'-Methylthio)propylmalic acid <=> 3-(3'-Methylthio)propylmalic acid (R08624, EC 4.2.1.170). Catalysed by 3-isopropylmalate/(R)-2-methylmalate dehydratase large subunit: QEN48_03295, QEN48_05400.
  Links 2-Oxo-6-methylthiohexanoic acid and Dihomomethionine. 2-Oxo-6-methylthiohexanoic acid + L-Amino acid <=> Dihomomethionine + 2-Oxo acid (R08626, EC 2.6.1.-). Catalysed by branched-chain amino acid aminotransferase: ilvE.
  2-(4'-Methylthio)butylmalic acid <=> 3-(4'-Methylthio)butylmalic acid (R08628, EC 4.2.1.170). Catalysed by 3-isopropylmalate/(R)-2-methylmalate dehydratase large subunit: QEN48_03295, QEN48_05400.
  2-(5'-Methylthio)pentylmalic acid <=> 3-(5'-Methylthio)pentylmalic acid (R08634, EC 4.2.1.170). Catalysed by 3-isopropylmalate/(R)-2-methylmalate dehydratase large subunit: QEN48_03295, QEN48_05400.
  2-(6'-Methylthio)hexylmalic acid <=> 3-(6'-Methylthio)hexylmalic acid (R08641, EC 4.2.1.170). Catalysed by 3-isopropylmalate/(R)-2-methylmalate dehydratase large subunit: QEN48_03295, QEN48_05400.
  2-(7'-Methylthio)heptylmalic acid <=> 3-(7'-Methylthio)heptylmalic acid (R08645, EC 4.2.1.170). Catalysed by 3-isopropylmalate/(R)-2-methylmalate dehydratase large subunit: QEN48_03295, QEN48_05400.

## Modules complete in this genome
  Valine/isoleucine biosynthesis, pyruvate => valine / 2-oxobutanoate => isoleucine (M00019)
  Ornithine biosynthesis, glutamate => ornithine (M00028)
  Isoleucine biosynthesis, pyruvate => 2-oxobutanoate (M00535)
  Leucine biosynthesis, 2-oxoisovalerate => 2-oxoisocaproate (M00432)
  Pyruvate oxidation, pyruvate => acetyl-CoA (M00307)
